1496.3079.PATRIC.KEGGprot.bhi (csbl/cdifficile_diet_interactions): Glycerophospholipid metabolism
Organism: an organism or community that the file does not name
13 reactions and 20 genes.
The model file names no subsystems; reactions are grouped by the subsystem or pathway that their identifiers have in BiGG, VMH, KEGG or MetaCyc, so a group may be only a fragment of its pathway.
Identifiers like dex:HWD60_04795 are KEGG genes, often of other species, which seem to stand in for this genome's matching genes.

reaction | equation | compartment | EC | gene rule | PMID
Phosphatidylcholine phosphatidohydrolase | Lecithin + H2O ⇌ Choline + H+ + 1,2-diacyl-sn-glycerol 3-phosphate | cytosol | 3.1.4.4 | dex:HWD60_04795 | -
Phosphatidylethanolamine phosphatidohydrolase | Phosphatidylethanolamine + H2O ⇌ 1,2-diacyl-sn-glycerol 3-phosphate + H+ + Aminoethanol | cytosol | 3.1.4.4 | dex:HWD60_04795 | -
Ethanolamine Ammonia-Lyase (Acetaldehyde-Forming) | Aminoethanol → NH3 + Acetaldehyde | cytosol | 4.3.1.7 | cdf:CD630_19120 or cdf:CD630_19130 or cdf:CD630_19140 | -
CTP:phosphatidate cytidyltransferase | CTP + 1,2-diacyl-sn-glycerol 3-phosphate ⇌ PPi + CDP-diacylglycerol | cytosol | 2.7.7.41 | cdf:CD630_21350 | -
CDPdiacylglycerol:sn-glycerol-3-phosphate 3-phosphatidyltransferase | CDP-diacylglycerol + Glycerol-3-phosphate ⇌ CMP + Phosphatidylglycerophosphate + H+ | cytosol | 2.7.8.5 | cdf:CD630_13270 or hru:Halru_2656 | -
Phosphatidylglycerophosphate phosphohydrolase | H2O + Phosphatidylglycerophosphate ⇌ Phosphate + Phosphatidylglycerol | cytosol | 3.1.3.27 | pib:BBD41_25135 | -
cardiolipin synthase | 2 Phosphatidylglycerol ⇌ Cardiolipin + Glycerol | cytosol | 2.7.8.- | anr:Ana3638_18280 or cdf:CD630_34040 or caba:SBC2_45820 or xph:XppCFBP6546_13635 or cdc:CD196_0205 | -
Glycerophosphodiester phosphodiesterase (Glycerophosphoethanolamine) | Glycerophosphoethanolamine + H2O → H+ + Glycerol-3-phosphate + Aminoethanol | cytosol | 3.1.4.2, 3.1.4.46 | bcf:bcf_13095 or cdf:CD630_16660 or mana:MAMMFC1_04217 or cdf:CD630_14020 | -
1.1.1.8-RXN | NAD + Glycerol-3-phosphate ⇌ NADH + H+ + Glycerone-phosphate | cytosol | 1.1.1.8, 1.1.1.94 | pdc:CDIF630_02884 | -
Glycerol-3-Phosphate Dehydrogenase (Nad(P)+)-(Nadp) | NADP + Glycerol-3-phosphate ⇌ NADPH + H+ + Glycerone-phosphate | cytosol | 1.1.1.94 | pdc:CDIF630_02884 | -
CTP:sn-glycerol-3-phosphate cytidylyltransferase | CTP + Glycerol-3-phosphate ⇌ CDPglycerol + PPi | cytosol | 2.7.7.39 | - | -
Sn-Glycero-3-Phosphocholine Glycerophosphohydrolase | Glycerophosphocholine + H2O → H+ + Glycerol-3-phosphate + Choline | cytosol | 3.1.4.2, 3.1.4.46 | bcf:bcf_13095 or cdf:CD630_16660 or mana:MAMMFC1_04217 or cdf:CD630_14020 | -
Phsophatidyl-L-serine carboxy-lyase | ps_BS + H+ ⇌ CO2 + Phosphatidylethanolamine | cytosol | 4.1.1.65 | lbj:LBJ_1632 or lbl:LBL_1850 | -

Genes: anr:Ana3638_18280, cdf:CD630_34040, caba:SBC2_45820, xph:XppCFBP6546_13635, cdc:CD196_0205, dex:HWD60_04795, cdf:CD630_13270, hru:Halru_2656, bcf:bcf_13095, cdf:CD630_16660, mana:MAMMFC1_04217, cdf:CD630_14020, cdf:CD630_21350, pib:BBD41_25135, lbj:LBJ_1632, lbl:LBL_1850, pdc:CDIF630_02884, cdf:CD630_19120, cdf:CD630_19130, cdf:CD630_19140